One subsystem of Path2Models BMID000000140498, a genome-scale metabolic model of Thermus thermophilus (strain HB8 / ATCC 27634 / DSM 579): 5 reactions and 9 genes.
The model assigns no subsystems; reactions are grouped by the KEGG pathway of their KEGG reaction, so a group may be only a fragment of its pathway. Arrows are two-way because the pipeline did not curate directions.

- H2O + citraconate(2-) <=> D-erythro-3-methylmalate(2-) in the intracellular. R03898 (EC 4.2.1.35), encoded by leuC [TTHA1228] or leuD [TTHA1229].
- NADH(2-) + CO(2) + 2-oxobutanoate <=> D-erythro-3-methylmalate(2-) + NAD(+) in the intracellular. (2R,3S)-3-methylmalate:NAD+ oxidoreductase (EC 1.1.1.85, 1.1.1.n5), encoded by leuB [TTHA1230].
- H2O + citraconate(2-) <=> D-citramalate(2-) in the intracellular. (R)-2-Methylmalate hydro-lyase (EC 4.2.1.35), encoded by leuC [TTHA1228] or leuD [TTHA1229].
- H(+) + 2 pyruvate <=> CO(2) + 2-acetyllactate in the intracellular. pyruvate:pyruvate acetaldehydetransferase (decarboxylating) (EC 2.2.1.6, 4.1.3.18), encoded by ilvN [TTHA1212] or ilvB [TTHA1213] or MetaCyc_GH8R_1245_MONOMER or MetaCyc_GH8R_1246_MONOMER.
- CoA + itaconate(2-) + ATP <=> itaconyl-CoA(5-) + ADP + phosphate in the intracellular. Itaconate:CoA ligase (ADP-forming) (EC 6.2.1.5), encoded by sucD [TTHA0537] or sucC [TTHA0538].

Genes: leuC, leuD, leuB, ilvN, ilvB, MetaCyc_GH8R_1245_MONOMER, MetaCyc_GH8R_1246_MONOMER, sucD, sucC

Subsystem: C5-Branched dibasic acid metabolism